L-leucine biosynthesis in an organism or community that the file does not name
Subsystem of ecoli (jotech/gapseq), a genome-scale metabolic model of an organism or community that the file does not name. It holds 11 reactions and 8 genes.

1. (2R,3S)-3-methylmalate:NAD+ oxidoreductase (rxn00735_c0), EC 1.1.1.85
   NAD + D-erythro-3-Methylmalate -> CO2 + NADH + 2-Oxobutyrate  (cytosol)
   Genes: NP_414615.4 or NP_416314.1

2. L-Leucine:2-oxoglutarate aminotransferase (rxn00806_c0), EC 2.6.1.6, 2.6.1.42
   2-Oxoglutarate + L-Leucine <-> L-Glutamate + 4MOP  (cytosol)
   Genes: NP_415448.1 or NP_418478.1 or YP_026247.1

3. L-Valine:2-oxoglutarate aminotransferase (rxn00903_c0), EC 2.6.1.6, 2.6.1.42
   2-Oxoglutarate + L-Valine <-> L-Glutamate + 3-Methyl-2-oxobutanoate  (cytosol)
   Genes: NP_415448.1 or NP_418478.1 or YP_026247.1

4. L-Isoleucine:2-oxoglutarate aminotransferase (rxn01575_c0), EC 2.6.1.6, 2.6.1.42
   2-Oxoglutarate + L-Isoleucine <-> L-Glutamate + 3MOP  (cytosol)
   Genes: NP_415448.1 or NP_418478.1 or YP_026247.1

5. acetyl-CoA:3-methyl-2-oxobutanoate C-acetyltransferase (thioester-hydrolysing, carboxymethyl-forming) (rxn00902_c0), EC 2.3.3.13
   H2O + Acetyl-CoA + 3-Methyl-2-oxobutanoate -> H+ + CoA + 2-Isopropylmalate  (cytosol)
   Genes: NP_414616.1

6. 2-Isopropylmalate hydro-lyase (rxn02789_c0), EC 4.2.1.33
   2-Isopropylmalate <-> H2O + 2-Isopropylmaleate  (cytosol)
   Genes: NP_414613.1 and NP_414614.1

7. 3-Isopropylmalate hydro-lyase (rxn02811_c0), EC 4.2.1.33
   3-Isopropylmalate <-> H2O + 2-Isopropylmaleate  (cytosol)
   Genes: NP_414613.1 and NP_414614.1

8. 3-isopropylmalate dehydratase (rxn12193_c0), EC 4.2.1.33
   2-Isopropylmalate <-> 3-Isopropylmalate  (cytosol)
   Genes: NP_414613.1 and NP_414614.1

9. 3-Isopropylmalate:NAD+ oxidoreductase (rxn03062_c0), EC 1.1.1.85
   NAD + 3-Isopropylmalate <-> H+ + NADH + 2-isopropyl-3-oxosuccinate  (cytosol)
   Genes: NP_414615.4 or NP_416314.1

10. 2-Oxo-4-methyl-3-carboxypentanoate decarboxylation (rxn01208_c0), EC 1.1.1.85
   H+ + 2-isopropyl-3-oxosuccinate -> CO2 + 4MOP  (cytosol)

11. 3-isopropylmalate dehydrogenase (rxn11245_c0), EC 1.1.1.85
   NAD + 3-Isopropylmalate -> CO2 + NADH + 4MOP  (cytosol)
   Genes: NP_414615.4 or NP_416314.1

Genes: NP_414615.4, NP_416314.1, NP_415448.1, NP_418478.1, YP_026247.1, NP_414616.1, NP_414613.1, NP_414614.1